Fatty acid biosynthesis in Xylella fastidiosa (strain 9a5c)
Subsystem of Path2Models BMID000000141977, a genome-scale metabolic model of Xylella fastidiosa (strain 9a5c). It holds 28 reactions and 14 genes.
The model assigns no subsystems; reactions are grouped by the KEGG pathway of their KEGG reaction, so a group may be only a fragment of its pathway. Arrows are two-way because the pipeline did not curate directions.

1. R07764, EC 4.2.1.134
   H2O + (2E)-Octadecenoyl-[acp] <=> 3-Hydroxyoctadecanoyl-[acp]  (intracellular)
   Genes: XF1044

2. R07763, EC 1.1.1.100
   H(+) + 3-Oxostearoyl-[acp] + NADPH <=> 3-Hydroxyoctadecanoyl-[acp] + NADP(+)  (intracellular)
   Genes: XF0173 or XF0671

3. (3R)-3-Hydroxypalmitoyl-[acyl-carrier-protein]:NADP+ oxidoreductase, EC 1.1.1.100, 2.3.1.85, 2.3.1.86
   H(+) + 3-oxopalmitoyl-[acyl-carrier protein] + NADPH <=> (3R)-3-Hydroxypalmitoyl-[acyl-carrier protein] + NADP(+)  (intracellular)
   Genes: XF0173 or XF0671

4. (3R)-3-Hydroxypalmitoyl-[acyl-carrier-protein] hydro-lyase, EC 2.3.1.85, 2.3.1.86, 4.2.1.59, 4.2.1.61
   H2O + trans-Hexadec-2-enoyl-[acp] <=> (3R)-3-Hydroxypalmitoyl-[acyl-carrier protein]  (intracellular)
   Genes: XF0572 or XF1044

5. (3R)-3-Hydroxytetradecanoyl-[acyl-carrier-protein]:NADP+ oxidoreductase, EC 1.1.1.100, 2.3.1.85, 2.3.1.86
   H(+) + 3-Oxotetradecanoyl-[acp] + NADPH <=> (3R)-3-Hydroxytetradecanoyl-[acyl-carrier protein] + NADP(+)  (intracellular)
   Genes: XF0173 or XF0671

6. (3R)-3-Hydroxypalmitoyl-[acyl-carrier-protein] hydro-lyase, EC 2.3.1.85, 2.3.1.86, 4.2.1.59, 4.2.1.61
   H2O + trans-Tetradec-2-enoyl-[acp] <=> (3R)-3-Hydroxytetradecanoyl-[acyl-carrier protein]  (intracellular)
   Genes: XF0572 or XF1044

7. (3R)-3-Hydroxydodecanoyl-[acyl-carrier-protein]:NADP+ oxidoreductase, EC 1.1.1.100, 2.3.1.85, 2.3.1.86
   H(+) + 3-Oxododecanoyl-[acp] + NADPH <=> (R)-3-Hydroxydodecanoyl-[acp] + NADP(+)  (intracellular)
   Genes: XF0173 or XF0671

8. (3R)-3-Hydroxybutanoyl-[acyl-carrier-protein] hydro-lyase, EC 2.3.1.85, 2.3.1.86, 4.2.1.58, 4.2.1.59, 4.2.1.60, 4.2.1.61
   H2O + trans-Dodec-2-enoyl-[acp] <=> (R)-3-Hydroxydodecanoyl-[acp]  (intracellular)
   Genes: XF0572 or XF1044

9. (3R)-3-Hydroxydecanoyl-[acyl-carrier-protein]:NADP+ oxidoreductase, EC 1.1.1.100, 2.3.1.85, 2.3.1.86
   H(+) + 3-Oxodecanoyl-[acp] + NADPH <=> (3R)-3-Hydroxydecanoyl-[acyl-carrier protein] + NADP(+)  (intracellular)
   Genes: XF0173 or XF0671

10. (3R)-3-Hydroxybutanoyl-[acyl-carrier-protein] hydro-lyase, EC 2.3.1.85, 2.3.1.86, 4.2.1.58, 4.2.1.59, 4.2.1.60, 4.2.1.61
   H2O + trans-Dec-2-enoyl-[acp] <=> (3R)-3-Hydroxydecanoyl-[acyl-carrier protein]  (intracellular)
   Genes: XF0572 or XF1044

11. (3R)-3-Hydroxyoctanoyl-[acyl-carrier-protein]:NADP+ oxidoreductase, EC 1.1.1.100, 2.3.1.85, 2.3.1.86
   H(+) + 3-Oxooctanoyl-[acp] + NADPH <=> (3R)-3-Hydroxyoctanoyl-[acyl-carrier protein] + NADP(+)  (intracellular)
   Genes: XF0173 or XF0671

12. (3R)-3-Hydroxybutanoyl-[acyl-carrier-protein] hydro-lyase, EC 2.3.1.85, 2.3.1.86, 4.2.1.58, 4.2.1.59, 4.2.1.61
   H2O + trans-Oct-2-enoyl-[acp] <=> (3R)-3-Hydroxyoctanoyl-[acyl-carrier protein]  (intracellular)
   Genes: XF0572 or XF1044

13. (3R)-3-Hydroxyhexanoyl-[acyl-carrier-protein]:NADP+ oxidoreductase, EC 1.1.1.100, 2.3.1.85, 2.3.1.86
   H(+) + 3-Oxohexanoyl-[acp] + NADPH <=> (R)-3-Hydroxyhexanoyl-[acp] + NADP(+)  (intracellular)
   Genes: XF0173 or XF0671

14. (3R)-3-Hydroxybutanoyl-[acyl-carrier-protein] hydro-lyase, EC 2.3.1.85, 2.3.1.86, 4.2.1.58, 4.2.1.59
   H2O + trans-Hex-2-enoyl-[acp] <=> (R)-3-Hydroxyhexanoyl-[acp]  (intracellular)
   Genes: XF0572 or XF1044

15. (3R)-3-Hydroxybutanoyl-[acyl-carrier protein]:NADP+ oxidoreductase, EC 1.1.1.100, 2.3.1.85, 2.3.1.86
   H(+) + acetoacetyl-[acyl-carrier protein] + NADPH <=> NADP(+) + (3R)-3-Hydroxybutanoyl-[acyl-carrier protein]  (intracellular)
   Genes: XF0173 or XF0671

16. (3R)-3-Hydroxybutanoyl-[acyl-carrier-protein] hydro-lyase, EC 4.2.1.58, 4.2.1.59
   H2O + But-2-enoyl-[acyl-carrier protein] <=> (3R)-3-Hydroxybutanoyl-[acyl-carrier protein]  (intracellular)
   Genes: XF0572 or XF1044

17. acetyl-CoA:[acyl-carrier-protein] S-acetyltransferase, EC 2.3.1.179, 2.3.1.180, 2.3.1.38, 2.3.1.41, 2.3.1.85, 2.3.1.86
   CoA + acetyl-[acyl-carrier protein] <=> acetyl-CoA(4-) + holo-[acyl-carrier protein]  (intracellular)
   Genes: XF1817 or XF1970

18. R07762, EC 2.3.1.179, 2.3.1.199, 2.3.1.41
   CO(2) + 3-Oxostearoyl-[acp] + holo-[acyl-carrier protein] <=> carboxyacetyl-[acyl-carrier protein] + palmitoyl-[acyl-carrier protein]  (intracellular)
   Genes: XF0673 or XF1639

19. Acyl-[acyl-carrier-protein]:malonyl-[acyl-carrier-protein] C-acyltransferase (decarboxylating), EC 2.3.1.179, 2.3.1.180, 2.3.1.41, 2.3.1.85, 2.3.1.86
   acetyl-[acyl-carrier protein] + carboxyacetyl-[acyl-carrier protein] <=> acetoacetyl-[acyl-carrier protein] + CO(2) + holo-[acyl-carrier protein]  (intracellular)
   Genes: XF1817 or XF1970 or XF1639 or XF0673

20. Tetradecanoyl-[acyl-carrier protein]:malonyl-[acyl-carrier-protein] C-acyltransferase (decarboxylating), EC 2.3.1.179, 2.3.1.180, 2.3.1.41, 2.3.1.85, 2.3.1.86
   CO(2) + 3-oxopalmitoyl-[acyl-carrier protein] + holo-[acyl-carrier protein] <=> carboxyacetyl-[acyl-carrier protein] + myristoyl-[acyl-carrier protein]  (intracellular)
   Genes: XF0673 or XF1639

21. dodecanoyl-[acyl-carrier-protein]:malonyl-[acyl-carrier-protein] C-acyltransferase (decarboxylating), EC 2.3.1.179, 2.3.1.180, 2.3.1.41, 2.3.1.85, 2.3.1.86
   CO(2) + 3-Oxotetradecanoyl-[acp] + holo-[acyl-carrier protein] <=> carboxyacetyl-[acyl-carrier protein] + a dodecanoyl-[acp]  (intracellular)
   Genes: XF0673 or XF1639

22. Decanoyl-[acyl-carrier protein]:malonyl-[acyl-carrier-protein] C-acyltransferase (decarboxylating), EC 2.3.1.179, 2.3.1.180, 2.3.1.41, 2.3.1.85, 2.3.1.86
   CO(2) + 3-Oxododecanoyl-[acp] + holo-[acyl-carrier protein] <=> decanoyl-[acyl-carrier protein] + carboxyacetyl-[acyl-carrier protein]  (intracellular)
   Genes: XF0673 or XF1639

23. Octanoyl-[acyl-carrier protein]:malonyl-[acyl-carrier-protein] C-acyltransferase (decarboxylating), EC 2.3.1.179, 2.3.1.180, 2.3.1.41, 2.3.1.85, 2.3.1.86
   CO(2) + 3-Oxodecanoyl-[acp] + holo-[acyl-carrier protein] <=> carboxyacetyl-[acyl-carrier protein] + octanoyl-[acyl-carrier protein]  (intracellular)
   Genes: XF0673 or XF1639

24. hexanoyl-[acyl-carrier protein]:malonyl-[acyl-carrier-protein] C-acyltransferase (decarboxylating), EC 2.3.1.179, 2.3.1.180, 2.3.1.41, 2.3.1.85, 2.3.1.86
   CO(2) + 3-Oxooctanoyl-[acp] + holo-[acyl-carrier protein] <=> carboxyacetyl-[acyl-carrier protein] + Hexanoyl-[acp]  (intracellular)
   Genes: XF0673 or XF1639

25. butyryl-[acyl-carrier protein]:malonyl-[acyl-carrier-protein] C-acyltransferase (decarboxylating), EC 2.3.1.179, 2.3.1.180, 2.3.1.41, 2.3.1.85, 2.3.1.86
   CO(2) + 3-Oxohexanoyl-[acp] + holo-[acyl-carrier protein] <=> carboxyacetyl-[acyl-carrier protein] + Butyryl-[acp]  (intracellular)
   Genes: XF0673 or XF1639

26. Malonyl-CoA:[acyl-carrier-protein] S-malonyltransferase, EC 2.3.1.0, 2.3.1.39, 2.3.1.85, 2.3.1.86
   CoA + carboxyacetyl-[acyl-carrier protein] <=> malonyl-CoA(5-) + holo-[acyl-carrier protein]  (intracellular)
   Genes: XF0670

27. Acetyl-CoA:carbon-dioxide ligase (ADP-forming), EC 6.4.1.2
   H(+) + malonyl-CoA(5-) + ADP + phosphate <=> acetyl-CoA(4-) + ATP + bicarbonate  (intracellular)
   Genes: XF0048 or XF0049 or XF0203 or XF1467

28. Palmitate:CoA ligase (AMP-forming), EC 6.2.1.12, 6.2.1.3
   diphosphate(3-) + AMP + palmitoyl-CoA <=> palmitate + CoA + ATP  (intracellular)
   Genes: XF0287

Genes: XF1044, XF0673, XF1639, XF0173, XF0671, XF1817, XF1970, XF0572, XF0670, XF0048, XF0049, XF0203, XF1467, XF0287